A KEGG organism pathway
Organism: Xanthomonas citri pv. citri MN12 (Prokaryotes > Bacteria > other Gammaproteobacteria > Xanthomonas)
Derived from the reference map by orthology, which does not show that the pathway is active here.

Reaction sequence 1
(1) L-Methionine => S-Adenosyl-L-methionine. Orthophosphate + Diphosphate + S-Adenosyl-L-methionine <=> ATP + L-Methionine + H2O (R00177, EC 2.5.1.6). Catalysed by S-adenosylmethionine synthetase: J164_00935.
(2) S-Adenosyl-L-methionine => S-Adenosyl-L-homocysteine. S-Adenosyl-L-methionine + DNA cytosine <=> S-Adenosyl-L-homocysteine + 5-Methylcytosine in DNA (R04858, EC 2.1.1.37). Catalysed by DNA (cytosine-5)-methyltransferase 1: J164_02362.
(3) S-Adenosyl-L-homocysteine => L-Homocysteine. S-Adenosyl-L-homocysteine + H2O <=> Adenosine + L-Homocysteine (R00192, EC 3.13.2.1). Catalysed by adenosylhomocysteinase: J164_00926.
(4) L-Serine + L-Homocysteine => L-Cystathionine. L-Serine + L-Homocysteine <=> L-Cystathionine + H2O (R01290, EC 4.2.1.22). Catalysed by cystathionine beta-synthase: J164_03762.

Reaction sequence 2
(1) Choline => Betaine aldehyde. Choline + Acceptor <=> Betaine aldehyde + Reduced acceptor (R01025, EC 1.1.99.1). Catalysed by choline dehydrogenase: J164_00836.
(2) Betaine aldehyde => Betaine. Betaine aldehyde + NAD+ + H2O <=> Betaine + NADH + 2 H+ (R02565, EC 1.2.1.8). Catalysed by betaine-aldehyde dehydrogenase: J164_00837. Alternatively: Betaine aldehyde + NADP+ + H2O <=> Betaine + NADPH + 2 H+ (R02566, EC 1.2.1.8). Catalysed by betaine-aldehyde dehydrogenase: J164_00837.

Reaction sequence 3 (genes listed for only part of it)
(1) Tetrahydrofolate <=> 5,10-Methylenetetrahydrofolate. 5,10-Methylenetetrahydrofolate + Glycine + H2O <=> Tetrahydrofolate + L-Serine (R00945, EC 2.1.2.1). Catalysed by glycine hydroxymethyltransferase: J164_00862.
(2) 5,10-Methylenetetrahydrofolate <=> 5,10-Methenyltetrahydrofolate. 5,10-Methylenetetrahydrofolate + NADP+ <=> 5,10-Methenyltetrahydrofolate + NADPH (R01220, EC 1.5.1.5). Catalysed by methylenetetrahydrofolate dehydrogenase (NADP+) / methenyltetrahydrofolate cyclohydrolase: J164_02447.
(3) 5,10-Methenyltetrahydrofolate <=> 10-Formyltetrahydrofolate. 5,10-Methenyltetrahydrofolate + H2O <=> 10-Formyltetrahydrofolate + H+ (R01655, EC 3.5.4.9). Catalysed by methylenetetrahydrofolate dehydrogenase (NADP+) / methenyltetrahydrofolate cyclohydrolase: J164_02447.
(4) 10-Formyltetrahydrofolate <=> Tetrahydrofolate. Reaction R00943. No gene is listed for this step.

Further reactions
  L-Cystathionine => L-Cysteine. L-Cystathionine + H2O <=> L-Cysteine + Ammonia + 2-Oxobutanoate (R01001, EC 4.4.1.1). Catalysed by cystathionine gamma-lyase: J164_03761.
  5-Methyltetrahydrofolate <=> Tetrahydrofolate. 5-Methyltetrahydrofolate + L-Homocysteine <=> Tetrahydrofolate + L-Methionine (R00946, EC 2.1.1.13). Catalysed by 5-methyltetrahydrofolate--homocysteine methyltransferase: J164_01708, J164_01709.
  Tetrahydrofolate <=> 5,10-Methylenetetrahydrofolate. [Protein]-S8-aminomethyldihydrolipoyllysine + Tetrahydrofolate <=> Dihydrolipoylprotein + 5,10-Methylenetetrahydrofolate + Ammonia (R04125, EC 2.1.2.10). Catalysed by glycine cleavage system T protein (aminomethyltransferase): J164_03222.
  5,10-Methylenetetrahydrofolate <=> Dihydrofolate. dUMP + 5,10-Methylenetetrahydrofolate <=> Dihydrofolate + dTMP (R02101, EC 2.1.1.45). Catalysed by thymidylate synthase: J164_00965.
  Dihydrofolate <=> Tetrahydrofolate. Tetrahydrofolate + NAD+ <=> Dihydrofolate + NADH + H+ (R00936, EC 1.5.1.3). Catalysed by dihydrofolate reductase: J164_00967.
  Dihydrofolate <=> Tetrahydrofolate. Tetrahydrofolate + NADP+ <=> Dihydrofolate + NADPH + H+ (R00939, EC 1.5.1.3). Catalysed by dihydrofolate reductase: J164_00967.
  5,10-Methylenetetrahydrofolate => 5-Methyltetrahydrofolate. 5-Methyltetrahydrofolate + NAD+ <=> 5,10-Methylenetetrahydrofolate + NADH + H+ (R07168, EC 1.5.1.54). Catalysed by methylenetetrahydrofolate reductase (NADH): J164_00446, J164_00912.
  5,10-Methenyltetrahydrofolate => Folinic acid. Folinic acid <=> 5,10-Methenyltetrahydrofolate + H2O (R02300, EC 2.1.2.10). Catalysed by glycine cleavage system T protein (aminomethyltransferase): J164_03222.
  Folinic acid => 5,10-Methenyltetrahydrofolate. ATP + Folinic acid + H+ <=> ADP + Orthophosphate + 5,10-Methenyltetrahydrofolate (R02301, EC 6.3.3.2). Catalysed by 5-formyltetrahydrofolate cyclo-ligase: J164_03571.
  5,10-Methenyltetrahydrofolate => Tetrahydrofolate. 5'-Phosphoribosylglycinamide + 5,10-Methenyltetrahydrofolate + H2O <=> 5'-Phosphoribosyl-N-formylglycinamide + Tetrahydrofolate (R04326, EC 2.1.2.2). Catalysed by phosphoribosylglycinamide formyltransferase 1: J164_03121.
  10-Formyltetrahydrofolate => Tetrahydrofolate. 10-Formyltetrahydrofolate + H2O <=> Formate + Tetrahydrofolate (R00944, EC 3.5.1.10). Catalysed by formyltetrahydrofolate deformylase: J164_00439.
  10-Formyltetrahydrofolate <=> Tetrahydrofolate. 10-Formyltetrahydrofolate + 5'-Phosphoribosylglycinamide <=> Tetrahydrofolate + 5'-Phosphoribosyl-N-formylglycinamide (R04325, EC 2.1.2.2). Catalysed by phosphoribosylglycinamide formyltransferase 1: J164_03121.
  10-Formyltetrahydrofolate <=> Tetrahydrofolate. 10-Formyltetrahydrofolate + 1-(5'-Phosphoribosyl)-5-amino-4-imidazolecarboxamide <=> Tetrahydrofolate + 1-(5'-Phosphoribosyl)-5-formamido-4-imidazolecarboxamide (R04560, EC 2.1.2.3). Catalysed by phosphoribosylaminoimidazolecarboxamide formyltransferase / IMP cyclohydrolase: J164_00630.
  L-Homocysteine => L-Methionine. S-Methyl-L-methionine + L-Homocysteine <=> 2 L-Methionine (R11063, EC 2.1.1.10). Catalysed by homocysteine S-methyltransferase: J164_01534.
  Folate => Tetrahydrofolate. Tetrahydrofolate + 2 NAD+ <=> Folate + 2 NADH + 2 H+ (R00937, EC 1.5.1.3). Catalysed by dihydrofolate reductase: J164_00967.
  Folate => Tetrahydrofolate. Tetrahydrofolate + 2 NADP+ <=> Folate + 2 NADPH + 2 H+ (R00940, EC 1.5.1.3). Catalysed by dihydrofolate reductase: J164_00967.
  Folate <=> Dihydrofolate. Dihydrofolate + NAD+ <=> Folate + NADH + H+ (R02235, EC 1.5.1.3). Catalysed by dihydrofolate reductase: J164_00967.
  Folate <=> Dihydrofolate. Dihydrofolate + NADP+ <=> Folate + NADPH + H+ (R02236, EC 1.5.1.3). Catalysed by dihydrofolate reductase: J164_00967.

Other genes on the map
  J164_01349: glycine dehydrogenase (decarboxylating) alpha subunit [K00281; EC 1.4.4.2]
  J164_01681: dihydrolipoamide dehydrogenase [K00382; EC 1.8.1.4]
  J164_03817: dihydrolipoamide dehydrogenase [K00382; EC 1.8.1.4]
  J164_03221: glycine cleavage system H protein [K02437]

The pathway described above: One carbon pool by folate - Xanthomonas citri pv. citri MN12
KEGG pathway xcm00670
Class: Metabolism > Metabolism of cofactors and vitamins

Modules complete in this genome
  Tetrahydrofolate biosynthesis, GTP => THF (M00126)
  Methionine degradation (M00035)
  Cysteine biosynthesis, homocysteine + serine => cysteine (M00338)
  Betaine biosynthesis, choline => betaine (M00555)
  Glycine cleavage system (M00621)
